Exchange and demand reactions in Staphylococcus aureus RF122
Subsystem of Staphylococcus aureus RF122 SEED model (ModelSEED/ProjectNotebooks), a genome-scale metabolic model of Staphylococcus aureus RF122. It holds 90 reactions.

Boundary reactions, extracellular, both ways: BIOT; L-Methionine S-oxide; Riboflavin; Heme; Thiamin; 2-(beta-D-Glucosyl)-sn-glycerol; Na+; met-L-ala-L; L-Isoleucine; HYXN; Maltose; Choline; Carnitine; Vitamin B12r; Ca2+; H2O; ala-L-glu-L; D-Glucose; gly-asp-L; gly-pro-L; L-Lactate; D-Serine; L-Methionine; Sulfate; D-Alanine; D-Fructose; Thyminose; L-Glutamate; Amylotriose; D-Ribose; Uracil; Ferrichrome; Sucrose; Vitamin B12; Ornithine; Phosphate; Nitrite; Glycerol; Dulcose; XAN; D-Methionine; Fe2+; L-Alanine; Ni2+; Mn2+; Gly-Met; Mg; D-Mannose; ala-L-Thr-L; L-Serine; D-Mannitol; Citrate; H+; Zn2+; Arsenite; Co2+; Gly-Gln; L-Leucine; L-Proline; Ala-Leu; O2; Cu2+; Glycine; L-Arginine; Molybdate; Cbl; CO2; L-alanylglycine; Arsenate; K+; L-methionine R-oxide; Ala-His; Glycerol-3-phosphate; BET; Fe(III)dicitrate; Cl-; ala-L-asp-L; GLCN; gly-glu-L; TRHL; gly-asn-L; N-Acetyl-D-glucosamine; L-Arabinose; fe3; Nitrate; L-Glutamine; Cys-Gly; Choline sulfate; Ala-Gln.

Boundary reactions, cytosol, both ways: Biomass.